Glycerophospholipid metabolism in Pseudomonas aeruginosa B136 33 (part 2 of 2)
Subsystem of AGORA2 Pseudomonas aeruginosa B136 33, a genome-scale metabolic model of Pseudomonas aeruginosa B136 33, version 2.01. It holds 197 reactions and 73 genes.
Reactions are grouped by the subsystem they have in other AGORA2 strains.

98. isotetradecanoyl-1-acylglycerol-3-phosphate O-acyltransferase, EC 2.3.1.51
   1-isotetradecanoyl-sn-glycerol 3-phosphate (12-methyl-tridecanoyl, iso-C14) + fa1coa,Iso-C14:0 CoA Isotetradecanoyl-CoA => CoA + H+ + 1,2-diisotetradecanoyl-sn-glycerol 3-phosphate (12-methyl-tridecanoyl, iso-C14)  (cytoplasm)
   Genes: G655_RS12410 or G655_RS01805 or G655_RS22475 or G655_RS00025
   MetaNetX MNXR28673

99. isotetradecanoyl-phosphatidate cytidylyltransferase, EC 2.7.7.41
   CTP + H+ + 1,2-diisotetradecanoyl-sn-glycerol 3-phosphate (12-methyl-tridecanoyl, iso-C14) => CDP-1,2-diisotetradecanoylglycerol (12-methyl-tridecanoyl, iso-C14) + Diphosphate  (cytoplasm)
   Genes: G655_RS12415 or WP_003089962.1 or WP_003092388.1 or G655_RS06580
   MetaNetX MNXR80503

100. isotetradecanoyl-CDPdiacylglycerolsn-glycerol-3-phosphate 3-phosphatidyltransferase, EC 2.7.8.5
   CDP-1,2-diisotetradecanoylglycerol (12-methyl-tridecanoyl, iso-C14) + Glycerol 3-phosphate => CMP + H+ + Phosphatidylglycerophosphate (12-methyltridecanoyl, iso-C14)  (cytoplasm)
   Genes: G655_RS12390 or G655_RS12140 or WP_003090349.1
   MetaNetX MNXR28718

101. isotetradecanoyl-Phosphatidylglycerophosphate phosphohydrolase, EC 3.1.3.27
   H2O + Phosphatidylglycerophosphate (12-methyltridecanoyl, iso-C14) => Phosphatidylglycerol (12-methyltridecanoyl, iso-C14) + phosphate  (cytoplasm)
   Genes: WP_015502362.1 or G655_RS04460
   MetaNetX MNXR28724

102. isotetradecanoyl-CDPdiacylglycerol-serine O-phosphatidyltransferase, EC 2.7.8.8
   CDP-1,2-diisotetradecanoylglycerol (12-methyl-tridecanoyl, iso-C14) + L-serine => CMP + H+ + Phosphatidylserine (12-methyl-tridecanoyl, iso-C14)  (cytoplasm)
   Genes: G655_RS24845
   MetaNetX MNXR28685

103. isotetradecanoyl-phosphatidylserine decarboxylase, EC 4.1.1.65
   H+ + Phosphatidylserine (12-methyl-tridecanoyl, iso-C14) => CO2 + Phosphatidylethanolamine (12-methyl-tridecanoyl, iso-C14)  (cytoplasm)
   Genes: G655_RS26245
   MetaNetX MNXR28691

104. isopentadecanoyl-glycerol-3-phosphate O-acyltransferase, EC 2.3.1.15
   Glycerol 3-phosphate + H+ + fa3coa,Iso-C15:0 CoA Isopentadecanoyl-CoA => 1-isopentadecanoyl-sn-glycerol 3-phosphate (13-methyl-tetradecanoyl, iso-C15) + CoA  (cytoplasm)
   Genes: G655_RS06470 or WP_003085061.1 or (G655_RS02935 and G655_RS10005)
   MetaNetX MNXR28665

105. isopentadecanoyl-1-acylglycerol-3-phosphate O-acyltransferase, EC 2.3.1.51
   1-isopentadecanoyl-sn-glycerol 3-phosphate (13-methyl-tetradecanoyl, iso-C15) + fa3coa,Iso-C15:0 CoA Isopentadecanoyl-CoA => CoA + H+ + 1,2-diisopentadecanoyl-sn-glycerol 3-phosphate (13-methyl-tetradecanoyl, iso-C15)  (cytoplasm)
   Genes: G655_RS01805 or G655_RS12410 or G655_RS00025 or G655_RS22475
   MetaNetX MNXR28674

106. isopentadecanoyl-phosphatidate cytidylyltransferase, EC 2.7.7.41
   CTP + H+ + 1,2-diisopentadecanoyl-sn-glycerol 3-phosphate (13-methyl-tetradecanoyl, iso-C15) => CDP-1,2-diisopentadecanoylglycerol (13-methyl-tetradecanoyl, iso-C15) + Diphosphate  (cytoplasm)
   Genes: WP_003092388.1 or WP_003089962.1 or G655_RS06580 or G655_RS12415
   MetaNetX MNXR80504

107. isopentadecanoyl-CDPdiacylglycerolsn-glycerol-3-phosphate 3-phosphatidyltransferase, EC 2.7.8.5
   CDP-1,2-diisopentadecanoylglycerol (13-methyl-tetradecanoyl, iso-C15) + Glycerol 3-phosphate => CMP + H+ + Phosphatidylglycerophosphate (13-methyltetradecanoyl, iso-C15)  (cytoplasm)
   Genes: WP_003090349.1 or G655_RS12140 or G655_RS12390
   MetaNetX MNXR28719

108. isopentadecanoyl-Phosphatidylglycerophosphate phosphohydrolase, EC 3.1.3.27
   H2O + Phosphatidylglycerophosphate (13-methyltetradecanoyl, iso-C15) => Phosphatidylglycerol (13-methyltetradecanoyl, iso-C15) + phosphate  (cytoplasm)
   Genes: G655_RS04460 or WP_015502362.1
   MetaNetX MNXR28725

109. isopentadecanoyl-CDPdiacylglycerol-serine O-phosphatidyltransferase, EC 2.7.8.8
   CDP-1,2-diisopentadecanoylglycerol (13-methyl-tetradecanoyl, iso-C15) + L-serine => CMP + H+ + Phosphatidylserine (13-methyl-tetradecanoyl, iso-C15)  (cytoplasm)
   Genes: G655_RS24845
   MetaNetX MNXR28686

110. isopentadecanoyl-phosphatidylserine decarboxylase, EC 4.1.1.65
   H+ + Phosphatidylserine (13-methyl-tetradecanoyl, iso-C15) => CO2 + Phosphatidylethanolamine (13-methyl-tetradecanoyl, iso-C15)  (cytoplasm)
   Genes: G655_RS26245
   MetaNetX MNXR28692

111. isohexadecanoyl-glycerol-3-phosphate O-acyltransferase, EC 2.3.1.15
   Glycerol 3-phosphate + H+ + fa6coa,Iso-C16:0 CoA Isohexadecanoyl-CoA => 1-isohexadecanoyl-sn-glycerol 3-phosphate (14-methyl-pentadecanoyl, iso-C16) + CoA  (cytoplasm)
   Genes: G655_RS06470 or WP_003085061.1 or (G655_RS02935 and G655_RS10005)
   MetaNetX MNXR28667

112. isohexadecanoyl-1-acylglycerol-3-phosphate O-acyltransferase, EC 2.3.1.51
   1-isohexadecanoyl-sn-glycerol 3-phosphate (14-methyl-pentadecanoyl, iso-C16) + fa6coa,Iso-C16:0 CoA Isohexadecanoyl-CoA => CoA + H+ + 1,2-diisohexadecanoyl-sn-glycerol 3-phosphate (14-methyl-pentadecanoyl, iso-C16)  (cytoplasm)
   Genes: G655_RS22475 or G655_RS00025 or G655_RS12410 or G655_RS01805
   MetaNetX MNXR28676

113. isohexadecanoyl-phosphatidate cytidylyltransferase, EC 2.7.7.41
   CTP + H+ + 1,2-diisohexadecanoyl-sn-glycerol 3-phosphate (14-methyl-pentadecanoyl, iso-C16) => CDP-1,2-diisohexadecanoylglycerol (14-methyl-pentadecanoyl, iso-C16) + Diphosphate  (cytoplasm)
   Genes: G655_RS12415 or WP_003089962.1 or WP_003092388.1 or G655_RS06580
   MetaNetX MNXR80506

114. isohexadecanoyl-CDPdiacylglycerolsn-glycerol-3-phosphate 3-phosphatidyltransferase, EC 2.7.8.5
   CDP-1,2-diisohexadecanoylglycerol (14-methyl-pentadecanoyl, iso-C16) + Glycerol 3-phosphate => CMP + H+ + Phosphatidylglycerophosphate (14-methylpentadecanoyl, iso-C16)  (cytoplasm)
   Genes: G655_RS12140 or WP_003090349.1 or G655_RS12390
   MetaNetX MNXR28721

115. isohexadecanoyl-Phosphatidylglycerophosphate phosphohydrolase, EC 3.1.3.27
   H2O + Phosphatidylglycerophosphate (14-methylpentadecanoyl, iso-C16) => Phosphatidylglycerol (14-methylpentadecanoyl, iso-C16) + phosphate  (cytoplasm)
   Genes: WP_015502362.1 or G655_RS04460
   MetaNetX MNXR28727

116. isohexadecanoyl-CDPdiacylglycerol-serine O-phosphatidyltransferase, EC 2.7.8.8
   CDP-1,2-diisohexadecanoylglycerol (14-methyl-pentadecanoyl, iso-C16) + L-serine => CMP + H+ + Phosphatidylserine (14-methyl-pentadecanoyl, iso-C16)  (cytoplasm)
   Genes: G655_RS24845
   MetaNetX MNXR28688

117. isohexadecanoyl-phosphatidylserine decarboxylase, EC 4.1.1.65
   H+ + Phosphatidylserine (14-methyl-pentadecanoyl, iso-C16) => CO2 + Phosphatidylethanolamine (14-methyl-pentadecanoyl, iso-C16)  (cytoplasm)
   Genes: G655_RS26245
   MetaNetX MNXR28694

118. isoheptadecanoyl-glycerol-3-phosphate O-acyltransferase, EC 2.3.1.15
   Glycerol 3-phosphate + fa11coa, Iso-C17:0 CoA Isoheptadecanoyl-CoA => 1-isoheptadecanoyl-sn-glycerol 3-phosphate (15-methyl-hexadecanoyl, iso-C17) + CoA  (cytoplasm)
   Genes: WP_003085061.1 or G655_RS06470 or (G655_RS10005 and G655_RS02935)
   MetaNetX MNXR28662

119. isoheptadecanoyl-1-acylglycerol-3-phosphate O-acyltransferase, EC 2.3.1.51
   1-isoheptadecanoyl-sn-glycerol 3-phosphate (15-methyl-hexadecanoyl, iso-C17) + fa11coa, Iso-C17:0 CoA Isoheptadecanoyl-CoA => CoA + 1,2-diisoheptadecanoyl-sn-glycerol 3-phosphate (15-methyl-hexadecanoyl, iso-C17)  (cytoplasm)
   Genes: G655_RS00025 or G655_RS22475 or G655_RS01805 or G655_RS12410
   MetaNetX MNXR28672

120. isoheptadecanoyl-phosphatidate cytidylyltransferase, EC 2.7.7.41
   CTP + H+ + 1,2-diisoheptadecanoyl-sn-glycerol 3-phosphate (15-methyl-hexadecanoyl, iso-C17) => CDP-1,2-diisoheptadecanoylglycerol (15-methyl-hexadecanoyl, iso-C17) + Diphosphate  (cytoplasm)
   Genes: WP_003089962.1 or WP_003092388.1 or G655_RS06580 or G655_RS12415
   MetaNetX MNXR80501

121. isoheptadecanoyl-CDPdiacylglycerolsn-glycerol-3-phosphate 3-phosphatidyltransferase, EC 2.7.8.5
   CDP-1,2-diisoheptadecanoylglycerol (15-methyl-hexadecanoyl, iso-C17) + Glycerol 3-phosphate => CMP + H+ + Phosphatidylglycerophosphate (15-methyl-hexadecanoyl, iso-C17)  (cytoplasm)
   Genes: WP_003090349.1 or G655_RS12140 or G655_RS12390
   MetaNetX MNXR28716

122. isoheptadecanoyl-Phosphatidylglycerophosphate phosphohydrolase, EC 3.1.3.27
   H2O + Phosphatidylglycerophosphate (15-methyl-hexadecanoyl, iso-C17) => Phosphatidylglycerol (15-methyl-hexadecanoyl, iso-C17) + phosphate  (cytoplasm)
   Genes: G655_RS04460 or WP_015502362.1
   MetaNetX MNXR28722

123. isoheptadecanoyl-CDPdiacylglycerol-serine O-phosphatidyltransferase, EC 2.7.8.8
   CDP-1,2-diisoheptadecanoylglycerol (15-methyl-hexadecanoyl, iso-C17) + L-serine => CMP + H+ + Phosphatidylserine (15-methyl-hexadecanoyl, iso-C17)  (cytoplasm)
   Genes: G655_RS24845
   MetaNetX MNXR28683

124. isoheptadecanoyl-phosphatidylserine decarboxylase, EC 4.1.1.65
   H+ + Phosphatidylserine (15-methyl-hexadecanoyl, iso-C17) => CO2 + Phosphatidylethanolamine (15-methyl-hexadecanoyl, iso-C17)  (cytoplasm)
   Genes: G655_RS26245
   MetaNetX MNXR28689

125. Glycerol-3-Phosphate Dehydrogenase (NAD), EC 1.1.1.94
   Glycerol 3-phosphate + NAD+ <=> Dihydroxyacetone phosphate + H+ + NADH  (cytoplasm)
   Genes: G655_RS17185 or G655_RS17185
   MetaNetX MNXR2438

126. Alkaline Phosphatase, EC 3.1.3.1
   Dihydroxyacetone phosphate + H2O => glycerone + phosphate  (cytoplasm)
   Genes: G655_RS08335 or WP_003112133.1
   MetaNetX MNXR662

127. glycerol-3-phosphate dehydrogenase (NADP), EC 1.1.1.94
   Glycerol 3-phosphate + NADP+ => Dihydroxyacetone phosphate + H+ + NADPH  (cytoplasm)
   Genes: G655_RS17185 or G655_RS17185
   Rhea 11099; KEGG R00844; MetaNetX MNXR99877

128. glycerol-3-phosphate dehydrogenase (ubiquinone-8), EC 1.1.99.5
   Glycerol 3-phosphate + Ubiquinone-8 => Dihydroxyacetone phosphate + Ubiquinol-8  (cytoplasm)
   Genes: G655_RS26420 or WP_003129991.1
   MetaNetX MNXR69074

129. glycerol-3-phosphate dehydrogenase (menaquinone-8), EC 1.1.99.5
   Glycerol 3-phosphate + Menaquinone 8 => Dihydroxyacetone phosphate + Menaquinol 8  (cytoplasm)
   Genes: G655_RS06915 or G655_RS09720
   MetaNetX MNXR26706

130. glycerol-3-phosphate dehydrogenase (demethylmenaquinone-8), EC 1.1.99.5
   2-Demethylmenaquinone 8 + Glycerol 3-phosphate => 2-Demethylmenaquinol 8 + Dihydroxyacetone phosphate  (cytoplasm)
   Genes: G655_RS06915 or G655_RS09720
   MetaNetX MNXR69075

131. glycerol 3 phosphate dehydrogenase FAD irreversible
   FAD + Glycerol 3-phosphate => Dihydroxyacetone phosphate + FADH2  (cytoplasm)
   Genes: G655_RS06915 or G655_RS09720 or G655_RS26420 or WP_003129991.1

132. Glycerophosphodiester glycerophosphohydrolase
   Glycerophosphodiester + H2O <=> Glycerol 3-phosphate + H+ + alcohol  (cytoplasm)
   Genes: WP_015502893.1

133. Phosphatidylserine syntase (n-C14:0), EC 2.7.8.8
   CDP-1,2-ditetradecanoylglycerol + L-serine => CMP + H+ + phosphatidylserine (ditetradecanoyl, n-C14:0)  (cytoplasm)
   Genes: G655_RS24845
   MetaNetX MNXR69813

134. Phosphatidylserine decarboxylase (n-C14:0), EC 4.1.1.65
   H+ + phosphatidylserine (ditetradecanoyl, n-C14:0) => CO2 + phosphatidylethanolamine (ditetradecanoyl, n-C14:0)  (cytoplasm)
   Genes: G655_RS26245
   MetaNetX MNXR69802

135. N-Acyl-L-amino-acid amidohydrolase
   N-Acyl-L-amino acid + H2O <=> R total + H+ + L-2-Amino acid  (cytoplasm)
   Genes: WP_003082377.1

136. 6-carboxyhexanoate-CoA ligase, EC 6.2.1.14
   ATP + CoA + Pimelate => AMP + Pimeloyl-CoA + Diphosphate  (cytoplasm)
   MetaNetX MNXR1141

137. diacylglycerol kinase (n-C12:0), EC 2.7.1.107
   1,2-Diacyl-sn-glycerol (didodecanoyl, n-C12:0) + ATP => ADP + H+ + 1,2-didodecanoyl-sn-glycerol 3-phosphate  (cytoplasm)
   Genes: G655_RS06820 or WP_003092226.1
   MetaNetX MNXR94179

138. diacylglycerol kinase (n-C14:0), EC 2.7.1.107
   1,2-Diacyl-sn-glycerol (ditetradecanoyl, n-C14:0) + ATP => ADP + H+ + 1,2-ditetradecanoyl-sn-glycerol 3-phosphate  (cytoplasm)
   Genes: G655_RS06820 or WP_003092226.1
   MetaNetX MNXR94180

139. diacylglycerol kinase (n-C14:1), EC 2.7.1.107
   1,2-Diacyl-sn-glycerol (ditetradec-7-enoyl, n-C14:1) + ATP => ADP + H+ + 1,2-ditetradec-7-enoyl-sn-glycerol 3-phosphate  (cytoplasm)
   Genes: G655_RS06820 or WP_003092226.1
   MetaNetX MNXR94181

140. diacylglycerol kinase (n-C16:0), EC 2.7.1.107
   1,2-Diacyl-sn-glycerol (dihexadecanoyl, n-C16:0) + ATP => ADP + H+ + 1,2-dihexadecanoyl-sn-glycerol 3-phosphate  (cytoplasm)
   Genes: G655_RS06820 or WP_003092226.1
   MetaNetX MNXR82117

141. diacylglycerol kinase (n-C16:1), EC 2.7.1.107
   1,2-Diacyl-sn-glycerol (dihexadec-9-enoyl, n-C16:1) + ATP => ADP + H+ + 1,2-dihexadec-9-enoyl-sn-glycerol 3-phosphate  (cytoplasm)
   Genes: G655_RS06820 or WP_003092226.1
   MetaNetX MNXR94182

142. diacylglycerol kinase (n-C18:0), EC 2.7.1.107
   1,2-Diacyl-sn-glycerol (dioctadecanoyl, n-C18:0) + ATP => ADP + H+ + 1,2-dioctadecanoyl-sn-glycerol 3-phosphate  (cytoplasm)
   Genes: G655_RS06820 or WP_003092226.1
   MetaNetX MNXR94183

143. diacylglycerol kinase (n-C18:1), EC 2.7.1.107
   1,2-Diacyl-sn-glycerol (dioctadec-11-enoyl, n-C18:1) + ATP => ADP + H+ + 1,2-dioctadec-11-enoyl-sn-glycerol 3-phosphate  (cytoplasm)
   Genes: WP_003092226.1 or G655_RS06820
   MetaNetX MNXR94184

144. Ethanolamine-Phosphate Cytidylyltransferase, EC 2.7.7.14
   (2-Aminoethyl)phosphonate + CTP + H+ => CMP-2-aminoethylphosphonate + Diphosphate  (cytoplasm)
   Genes: G655_RS26030 or G655_RS04680

145. Glycerol 1,2-cyclic phosphate 2-glycerophosphohydrolase
   Glycerol 1,2-cyclic phosphate + H2O <=> DL-Glyceryl 1-phosphate  (cytoplasm)
   Genes: WP_015502893.1

146. Glycerophosphodiester Phosphodiesterase (Glycerophosphocholine), EC 3.1.4.2, 3.1.4.46
   sn-Glycero-3-phosphocholine + H2O => Choline + Glycerol 3-phosphate + H+  (cytoplasm)
   Genes: G655_RS01750 or G655_RS13350 or G655_RS09895 or G655_RS25360 or WP_003091176.1 or WP_015502208.1 or WP_015502893.1
   Rhea 16064; KEGG R01030; MetaNetX MNXR100410

147. Choline dehydrogenase (NADP)
   Choline + NADP+ <=> betaine aldehyde + H+ + NADPH  (cytoplasm)
   Genes: G655_RS13720 or G655_RS19540 or G655_RS27415 or G655_RS28650 or G655_RS14035 or WP_009314468.1 or WP_015502922.1 or G655_RS15200

148. Phosphatidylcholine:Sterol O-Acyltransferase, EC 2.3.1.43
   cholesterol + Phosphatidylcholine => lysophosphatidylcholine + cholesterol ester  (cytoplasm)
   Genes: WP_015502248.1 or G655_RS02525
   Rhea 21207; KEGG R02114

149. Lysolecithin 2,3-acylmutase
   2-Acyl-Sn-Glycero-3-Phosphocholine <=> lysophosphatidylcholine  (cytoplasm)
   Genes: WP_003095196.1 or G655_RS25140

150. anteisoheptadecanoyl-Diacylglycerol kinase, EC 2.7.1.107
   1,2-Dianteisoheptadecanoyl-sn-glycerol + ATP => ADP + H+ + 1,2-dianteisoheptadecanoyl-sn-glycerol 3-phosphate (14-methyl-hexadecanoyl, anteiso-C17)  (cytoplasm)
   Genes: WP_003092226.1 or G655_RS06820
   MetaNetX MNXR28711

151. anteisopentadecanoyl-Diacylglycerol kinase, EC 2.7.1.107
   1,2-Dianteisopentadecanoyl-sn-glycerol + ATP => ADP + H+ + 1,2-dianteisopentadecanoyl-sn-glycerol 3-phosphate (12-methyl-tetradecanoyl, anteiso-C15)  (cytoplasm)
   Genes: WP_003092226.1 or G655_RS06820
   MetaNetX MNXR28714

152. isoheptadecanoyl-Diacylglycerol kinase, EC 2.7.1.107
   1,2-Diisoheptadecanoyl-sn-glycerol + ATP => ADP + H+ + 1,2-diisoheptadecanoyl-sn-glycerol 3-phosphate (15-methyl-hexadecanoyl, iso-C17)  (cytoplasm)
   Genes: WP_003092226.1 or G655_RS06820
   MetaNetX MNXR28710

153. isohexadecanoyl-Diacylglycerol kinase, EC 2.7.1.107
   1,2-Diisohexadecanoyl-sn-glycerol + ATP => ADP + H+ + 1,2-diisohexadecanoyl-sn-glycerol 3-phosphate (14-methyl-pentadecanoyl, iso-C16)  (cytoplasm)
   Genes: WP_003092226.1 or G655_RS06820
   MetaNetX MNXR28715

154. isopentadecanoyl-Diacylglycerol kinase, EC 2.7.1.107
   1,2-Diisopentadecanoyl-sn-glycerol + ATP => ADP + H+ + 1,2-diisopentadecanoyl-sn-glycerol 3-phosphate (13-methyl-tetradecanoyl, iso-C15)  (cytoplasm)
   Genes: WP_003092226.1 or G655_RS06820
   MetaNetX MNXR28713

155. isotetradecanoyl-Diacylglycerol kinase, EC 2.7.1.107
   1,2-Diisotetradecanoyl-sn-glycerol + ATP => ADP + H+ + 1,2-diisotetradecanoyl-sn-glycerol 3-phosphate (12-methyl-tridecanoyl, iso-C14)  (cytoplasm)
   Genes: G655_RS06820 or WP_003092226.1
   MetaNetX MNXR28712

156. Lysophospholipase L1 (2-acylglycerophosphoethanolamine, n-C12:0), EC 3.1.1.5
   1-Acyl-sn-glycero-3-phosphoethanolamine (n-C12:0) + H2O => laurate + sn-Glycero-3-phosphoethanolamine + H+  (cytoplasm)
   Genes: G655_RS01545 or G655_RS08310
   MetaNetX MNXR94194

157. Glycerophosphodiester phosphodiesterase (Glycerophosphoethanolamine), EC 3.1.4.46
   sn-Glycero-3-phosphoethanolamine + H2O => Ethanolamine + Glycerol 3-phosphate + H+  (cytoplasm)
   Genes: G655_RS13350 or G655_RS01750 or WP_003091176.1 or G655_RS25360 or WP_015502208.1 or G655_RS09895 or WP_015502893.1
   MetaNetX MNXR2803

158. Lysophospholipase L1 (2-acylglycerophosphoethanolamine, n-C14:0), EC 3.1.1.5
   1-Acyl-sn-glycero-3-phosphoethanolamine (n-C14:0) + H2O => sn-Glycero-3-phosphoethanolamine + H+ + tetradecanoate (n-C14:0)  (cytoplasm)
   Genes: G655_RS01545 or G655_RS08310
   MetaNetX MNXR3277

159. Lysophospholipase L1 (2-acylglycerophosphoethanolamine, n-C14:1), EC 3.1.1.5
   1-Acyl-sn-glycero-3-phosphoethanolamine (n-C14:1) + H2O => sn-Glycero-3-phosphoethanolamine + H+ + tetradecenoate (n-C14:1)  (cytoplasm)
   Genes: G655_RS08310 or G655_RS01545
   MetaNetX MNXR94195

160. Lysophospholipase L1 (2-acylglycerophosphoethanolamine, n-C16:0), EC 3.1.1.5
   1-Acyl-sn-glycero-3-phosphoethanolamine (n-C16:0) + H2O => sn-Glycero-3-phosphoethanolamine + H+ + Hexadecanoate (n-C16:0)  (cytoplasm)
   Genes: G655_RS08310 or G655_RS01545
   MetaNetX MNXR3279

161. Lysophospholipase L1 (2-acylglycerophosphoethanolamine, n-C16:1), EC 3.1.1.5
   1-Acyl-sn-glycero-3-phosphoethanolamine (n-C16:1) + H2O => sn-Glycero-3-phosphoethanolamine + H+ + Hexadecenoate (n-C16:1)  (cytoplasm)
   Genes: G655_RS01545 or G655_RS08310
   MetaNetX MNXR94196

162. Lysophospholipase L1 (2-acylglycerophosphoethanolamine, n-C18:0), EC 3.1.1.5
   1-Acyl-sn-glycero-3-phosphoethanolamine (n-C18:0) + H2O => sn-Glycero-3-phosphoethanolamine + H+ + octadecanoate (n-C18:0)  (cytoplasm)
   Genes: G655_RS01545 or G655_RS08310
   MetaNetX MNXR80382

163. Lysophospholipase L1 (2-acylglycerophosphoethanolamine, n-C18:1), EC 3.1.1.5
   1-Acyl-sn-glycero-3-phosphoethanolamine (n-C18:1) + H2O => sn-Glycero-3-phosphoethanolamine + H+ + octadecenoate (n-C18:1)  (cytoplasm)
   Genes: G655_RS08310 or G655_RS01545
   MetaNetX MNXR80383

164. Lysophospholipase L1 (2-acylglycerophosphoglycerol, n-C12:0), EC 3.1.1.5
   1-Acyl-sn-glycero-3-phosphoglycerol (n-C12:0) + H2O => laurate + Glycerophosphoglycerol + H+  (cytoplasm)
   Genes: G655_RS01545 or G655_RS08310
   MetaNetX MNXR94197

165. Glycerophosphodiester phosphodiesterase (Glycerophosphoglycerol), EC 3.1.4.46
   Glycerophosphoglycerol + H2O => Glycerol 3-phosphate + Glycerol + H+  (cytoplasm)
   Genes: G655_RS09895 or WP_003091176.1 or WP_015502208.1 or G655_RS25360 or G655_RS01750 or G655_RS13350
   MetaNetX MNXR69183

166. Lysophospholipase L1 (2-acylglycerophosphoglycerol, n-C14:0), EC 3.1.1.5
   1-Acyl-sn-glycero-3-phosphoglycerol (n-C14:0) + H2O => Glycerophosphoglycerol + H+ + tetradecanoate (n-C14:0)  (cytoplasm)
   Genes: G655_RS01545 or G655_RS08310
   MetaNetX MNXR94198

167. Lysophospholipase L1 (2-acylglycerophosphoglycerol, n-C14:1), EC 3.1.1.5
   1-Acyl-sn-glycero-3-phosphoglycerol (n-C14:1) + H2O => Glycerophosphoglycerol + H+ + tetradecenoate (n-C14:1)  (cytoplasm)
   Genes: G655_RS01545 or G655_RS08310
   MetaNetX MNXR94199

168. Lysophospholipase L1 (2-acylglycerophosphoglycerol, n-C16:0), EC 3.1.1.5
   1-Acyl-sn-glycero-3-phosphoglycerol (n-C16:0) + H2O => Glycerophosphoglycerol + H+ + Hexadecanoate (n-C16:0)  (cytoplasm)
   Genes: G655_RS01545 or G655_RS08310
   MetaNetX MNXR94200

169. Lysophospholipase L1 (2-acylglycerophosphoglycerol, n-C16:1), EC 3.1.1.5
   1-Acyl-sn-glycero-3-phosphoglycerol (n-C16:1) + H2O => Glycerophosphoglycerol + H+ + Hexadecenoate (n-C16:1)  (cytoplasm)
   Genes: G655_RS08310 or G655_RS01545
   MetaNetX MNXR94201

170. Lysophospholipase L1 (2-acylglycerophosphoglycerol, n-C18:0), EC 3.1.1.5
   1-Acyl-sn-glycero-3-phosphoglycerol (n-C18:0) + H2O => Glycerophosphoglycerol + H+ + octadecanoate (n-C18:0)  (cytoplasm)
   Genes: G655_RS01545 or G655_RS08310
   MetaNetX MNXR94202

171. Lysophospholipase L1 (2-acylglycerophosphoglycerol, n-C18:1), EC 3.1.1.5
   1-Acyl-sn-glycero-3-phosphoglycerol (n-C18:1) + H2O => Glycerophosphoglycerol + H+ + octadecenoate (n-C18:1)  (cytoplasm)
   Genes: G655_RS08310 or G655_RS01545
   MetaNetX MNXR69346

172. Lysophospholipase L2 (2-acylglycerophosphotidate, n-C12:0), EC 3.1.1.5
   2-dodecanoyl-sn-glycerol 3-phosphate + H2O => laurate + Glycerol 3-phosphate + 2 H+  (cytoplasm)
   Genes: G655_RS01545 or G655_RS08310
   MetaNetX MNXR69347

173. Lysophospholipase L2 (2-acylglycerophosphotidate, n-C14:0), EC 3.1.1.5
   2-tetradecanoyl-sn-glycerol 3-phosphate + H2O => Glycerol 3-phosphate + 2 H+ + tetradecanoate (n-C14:0)  (cytoplasm)
   Genes: G655_RS01545 or G655_RS08310
   MetaNetX MNXR69348

174. Lysophospholipase L2 (2-acylglycerophosphotidate, n-C14:1), EC 3.1.1.5
   2-tetradec-7-enoyl-sn-glycerol 3-phosphate + H2O => Glycerol 3-phosphate + 2 H+ + tetradecenoate (n-C14:1)  (cytoplasm)
   Genes: G655_RS08310 or G655_RS01545
   MetaNetX MNXR69349

175. Lysophospholipase L2 (2-acylglycerophosphotidate, n-C16:0), EC 3.1.1.5
   2-hexadecanoyl-sn-glycerol 3-phosphate + H2O => Glycerol 3-phosphate + 2 H+ + Hexadecanoate (n-C16:0)  (cytoplasm)
   Genes: G655_RS01545 or G655_RS08310
   MetaNetX MNXR83224

176. Lysophospholipase L2 (2-acylglycerophosphotidate, n-C16:1), EC 3.1.1.5
   2-hexadec-9-enoyl-sn-glycerol 3-phosphate + H2O => Glycerol 3-phosphate + 2 H+ + Hexadecenoate (n-C16:1)  (cytoplasm)
   Genes: G655_RS08310 or G655_RS01545
   MetaNetX MNXR80385

177. Lysophospholipase L2 (2-acylglycerophosphotidate, n-C18:0), EC 3.1.1.5
   2-octadecanoyl-sn-glycerol 3-phosphate + H2O => Glycerol 3-phosphate + 2 H+ + octadecanoate (n-C18:0)  (cytoplasm)
   Genes: G655_RS01545 or G655_RS08310
   MetaNetX MNXR83225

178. Lysophospholipase L2 (2-acylglycerophosphotidate, n-C18:1), EC 3.1.1.5
   2-octadec-11-enoyl-sn-glycerol 3-phosphate + H2O => Glycerol 3-phosphate + 2 H+ + octadecenoate (n-C18:1)  (cytoplasm)
   Genes: G655_RS01545 or G655_RS08310
   MetaNetX MNXR69352

179. Lysophospholipase L2 (2-acylglycerophosphoethanolamine, n-C12:0), EC 3.1.1.5
   2-Acyl-sn-glycero-3-phosphoethanolamine (n-C12:0) + H2O => laurate + sn-Glycero-3-phosphoethanolamine + H+  (cytoplasm)
   Genes: G655_RS08310 or G655_RS01545
   MetaNetX MNXR94217

180. Lysophospholipase L2 (2-acylglycerophosphoethanolamine, n-C14:0), EC 3.1.1.5
   2-Acyl-sn-glycero-3-phosphoethanolamine (n-C14:0) + H2O => sn-Glycero-3-phosphoethanolamine + H+ + tetradecanoate (n-C14:0)  (cytoplasm)
   Genes: G655_RS08310 or G655_RS01545
   MetaNetX MNXR3312

181. Lysophospholipase L2 (2-acylglycerophosphoethanolamine, n-C14:1), EC 3.1.1.5
   2-Acyl-sn-glycero-3-phosphoethanolamine (n-C14:1) + H2O => sn-Glycero-3-phosphoethanolamine + H+ + tetradecenoate (n-C14:1)  (cytoplasm)
   Genes: G655_RS01545 or G655_RS08310
   MetaNetX MNXR94218

182. Lysophospholipase L2 (2-acylglycerophosphoethanolamine, n-C16:0), EC 3.1.1.5
   2-Acyl-sn-glycero-3-phosphoethanolamine (n-C16:0) + H2O => sn-Glycero-3-phosphoethanolamine + H+ + Hexadecanoate (n-C16:0)  (cytoplasm)
   Genes: G655_RS08310 or G655_RS01545
   MetaNetX MNXR69370

183. Lysophospholipase L2 (2-acylglycerophosphoethanolamine, n-C16:1), EC 3.1.1.5
   2-Acyl-sn-glycero-3-phosphoethanolamine (n-C16:1) + H2O => sn-Glycero-3-phosphoethanolamine + H+ + Hexadecenoate (n-C16:1)  (cytoplasm)
   Genes: G655_RS01545 or G655_RS08310
   MetaNetX MNXR94219

184. Lysophospholipase L2 (2-acylglycerophosphoethanolamine, n-C18:0), EC 3.1.1.5
   2-Acyl-sn-glycero-3-phosphoethanolamine (n-C18:0) + H2O => sn-Glycero-3-phosphoethanolamine + H+ + octadecanoate (n-C18:0)  (cytoplasm)
   Genes: G655_RS01545 or G655_RS08310
   MetaNetX MNXR69371

185. Lysophospholipase L2 (2-acylglycerophosphoethanolamine, n-C18:1), EC 3.1.1.5
   2-Acyl-sn-glycero-3-phosphoethanolamine (n-C18:1) + H2O => sn-Glycero-3-phosphoethanolamine + H+ + octadecenoate (n-C18:1)  (cytoplasm)
   Genes: G655_RS08310 or G655_RS01545
   MetaNetX MNXR94220

186. Lysophospholipase L2 (2-acylglycerophosphoglycerol, n-C12:0), EC 3.1.1.5
   2-Acyl-sn-glycero-3-phosphoglycerol (n-C12:0) + H2O => laurate + Glycerophosphoglycerol + H+  (cytoplasm)
   Genes: G655_RS01545 or G655_RS08310
   MetaNetX MNXR94221

187. Lysophospholipase L2 (2-acylglycerophosphoglycerol, n-C14:0), EC 3.1.1.5
   2-Acyl-sn-glycero-3-phosphoglycerol (n-C14:0) + H2O => Glycerophosphoglycerol + H+ + tetradecanoate (n-C14:0)  (cytoplasm)
   Genes: G655_RS01545 or G655_RS08310
   MetaNetX MNXR94222

188. Lysophospholipase L2 (2-acylglycerophosphoglycerol, n-C14:1), EC 3.1.1.5
   2-Acyl-sn-glycero-3-phosphoglycerol (n-C14:1) + H2O => Glycerophosphoglycerol + H+ + tetradecenoate (n-C14:1)  (cytoplasm)
   Genes: G655_RS08310 or G655_RS01545
   MetaNetX MNXR94223

189. Lysophospholipase L2 (2-acylglycerophosphoglycerol, n-C16:0), EC 3.1.1.5
   2-Acyl-sn-glycero-3-phosphoglycerol (n-C16:0) + H2O => Glycerophosphoglycerol + H+ + Hexadecanoate (n-C16:0)  (cytoplasm)
   Genes: G655_RS08310 or G655_RS01545
   MetaNetX MNXR94224

190. Lysophospholipase L2 (2-acylglycerophosphoglycerol, n-C16:1), EC 3.1.1.5
   2-Acyl-sn-glycero-3-phosphoglycerol (n-C16:1) + H2O => Glycerophosphoglycerol + H+ + Hexadecenoate (n-C16:1)  (cytoplasm)
   Genes: G655_RS08310 or G655_RS01545
   MetaNetX MNXR94225

191. Lysophospholipase L2 (2-acylglycerophosphoglycerol, n-C18:0), EC 3.1.1.5
   2-Acyl-sn-glycero-3-phosphoglycerol (n-C18:0) + H2O => Glycerophosphoglycerol + H+ + octadecanoate (n-C18:0)  (cytoplasm)
   Genes: G655_RS08310 or G655_RS01545
   MetaNetX MNXR94226

192. Lysophospholipase L2 (2-acylglycerophosphoglycerol, n-C18:1), EC 3.1.1.5
   2-Acyl-sn-glycero-3-phosphoglycerol (n-C18:1) + H2O => Glycerophosphoglycerol + H+ + octadecenoate (n-C18:1)  (cytoplasm)
   Genes: G655_RS01545 or G655_RS08310
   MetaNetX MNXR94227

193. Serine-phosphoethanolamine ethanolaminephosphohydrolase
   H2O + Serine phosphoethanolamine <=> O-phosphonatoethanaminium(1-) + H+ + L-serine  (cytoplasm)
   Genes: G655_RS26305

194. Phosphoethanolamine Cytidyltransferase, EC 2.7.7.14
   CTP + O-phosphonatoethanaminium(1-) + H+ => CDP-ethanolamine(1-) + Diphosphate  (cytoplasm)
   Genes: G655_RS04680 or G655_RS26030
   Rhea 24595; KEGG R02038; MetaNetX MNXR102498

195. Alkyl Acylglycerol Phosphoethanolamine Transferase
   1-alkyl 2-acylglycerol + CDP-ethanolamine(1-) + H+ => 1-alkyl 2-acylglycerol 3-phosphoethanolamine + CMP + H2O  (cytoplasm)
   Genes: G655_RS22805 or WP_003094129.1

196. S-Adenosyl-L-Methionine:Ethanolamine-Phosphate N-Methyltransferase, EC 2.1.1.103
   S-Adenosyl-L-methionine + O-phosphonatoethanaminium(1-) <=> N-methylethanolaminium phosphate(1-) + S-Adenosyl-L-homocysteine + H+  (cytoplasm)
   Genes: WP_003137316.1
   KEGG R02037; MetaNetX MNXR105345

197. CTP:N-methylethanolamine-phosphate cytidylyltransferase
   N-methylethanolaminium phosphate(1-) + CTP + H+ <=> CDP-N-methylethanolamine + Diphosphate  (cytoplasm)
   Genes: WP_003092359.1 or G655_RS06670